A KEGG organism pathway
Organism: Mycobacterium sp. EPa45 (Prokaryotes > Bacteria > Actinomycetota > Mycobacterium)
Genes are placed on KEGG's reference pathway by orthology. The organism may not use every step.

Reaction sequence 1
Step 1: Decaprenol phosphate + UDP-N-acetyl-D-glucosamine => GlcNAc-pyrophosphoryldecaprenol. UDP-N-acetyl-D-glucosamine + Decaprenol phosphate <=> UMP + GlcNAc-pyrophosphoryldecaprenol (R12075, EC 2.7.8.35). Catalysed by UDP-GlcNAc:undecaprenyl-phosphate/decaprenyl-phosphate GlcNAc-1-phosphate transferase: AB431_22240.
Step 2: GlcNAc-pyrophosphoryldecaprenol + dTDP-L-rhamnose => Rhamnosyl-N-acetyl-glucosaminyl-decaprenyl diphosphate. dTDP-L-rhamnose + GlcNAc-pyrophosphoryldecaprenol <=> dTDP + Rhamnosyl-N-acetyl-glucosaminyl-decaprenyl diphosphate (R12077, EC 2.4.1.289). Catalysed by N-acetylglucosaminyl-diphospho-decaprenol L-rhamnosyltransferase: AB431_07840.
Step 3: Rhamnosyl-N-acetyl-glucosaminyl-decaprenyl diphosphate + UDP-alpha-D-galactofuranose => Glycolipid 3. UDP-alpha-D-galactofuranose + Rhamnosyl-N-acetyl-glucosaminyl-decaprenyl diphosphate <=> UDP + Glycolipid 3 (R12078, EC 2.4.1.287). Catalysed by rhamnopyranosyl-N-acetylglucosaminyl-diphospho-decaprenol beta-1,3/1,4-galactofuranosyltransferase: AB431_27955.
Step 4: Glycolipid 3 => Glycolipid 4. UDP-alpha-D-galactofuranose + Glycolipid 3 <=> UDP + Glycolipid 4 (R12079, EC 2.4.1.287). Catalysed by rhamnopyranosyl-N-acetylglucosaminyl-diphospho-decaprenol beta-1,3/1,4-galactofuranosyltransferase: AB431_27955.
Step 5: Glycolipid 4 => Glycolipid 5. UDP-alpha-D-galactofuranose + Glycolipid 4 <=> UDP + Glycolipid 5 (R12080, EC 2.4.1.288). Catalysed by galactofuranosylgalactofuranosylrhamnosyl-N-acetylglucosaminyl-diphospho-decaprenol beta-1,5/1,6-galactofuranosyltransferase: AB431_28115.

Further reactions
- AGP + Trehalose monomycolate => mAGP. Trehalose monomycolate + AGP <=> alpha,alpha-Trehalose + mAGP (R13278, EC 2.3.1.-). Catalysed by diacylglycerol O-acyltransferase / trehalose O-mycolyltransferase / mycolyltransferase Ag85: AB431_28565, AB431_16785, AB431_28090, AB431_28095, AB431_09705, AB431_08825, AB431_24935.

Other genes on the map
- AB431_27995: arabinofuranosyltransferase [K13686; EC 2.4.2.46]
- AB431_28100: membrane protein [K13687; EC 2.4.2.-]
- AB431_12045: membrane protein [K16647; EC 2.4.2.47]
- AB431_28005: arabinosyltransferase [K11385; EC 2.4.2.-]
- AB431_28010: arabinosyltransferase [K11386; EC 2.4.2.-]
- AB431_01955: membrane protein [K16648; EC 2.4.2.-]
- AB431_27940: membrane protein [K22902]

The pathway described above: Arabinogalactan biosynthesis - Mycobacterium - Mycobacterium sp. EPa45
KEGG pathway mye00572
Class: Metabolism > Glycan biosynthesis and metabolism

Just like lipoarabinomannan (map00571), arabinogalactan (AG) is a major heteropolysaccharide found on the mycobacterium cell wall. AG consists of a linear galactan chain of galactofuranosyl (Galf) residues covalently connected to peptidoglycan (PG), with branches of three similar arabinan chains comprising arabinofuranosyl (Araf) residues. The non-reducing ends of arabinans are often covalently attached to the long fatty acids of mycolic acids. Thus, the covalently linked network of PG and mycolylated AG, termed the mycolyl-arabinogalactan-peptidoglycan (mAGP) complex, forms an exceptionally robust cell wall and provides a permeability barrier to antibiotics.

Modules complete in this genome
- Galactofuranan biosynthesis, decaprenyl phosphate + UDP-GlcNAc (+ dTDP-Rha/UDP-Galf) => GL-5 (M00888)
